One subsystem of Dyadobacter_sp_SG02 (AuReMe/HoloInteract), a genome-scale metabolic model of Dyadobacter sp. SG02: 4 reactions and 2 genes.

- an N-terminal-L-methionyl-L-cysteinyl-[protein] + H2O -> an N-terminal L-cysteinyl-[protein] + L-methionine in the cytosol. type I methionyl aminopeptidase, encoded by (BMW93_RS25270) or (BMW93_RS19380).
- an N-terminal L-cysteinyl-[protein] + hydrogen peroxide -> an N-terminal 3-sulfeno-L-alanyl-[protein] + H2O in the cytosol. RXN-17881, no gene assigned.
- an N-terminal 3-sulfeno-L-alanyl-[protein] + hydrogen peroxide -> an N-terminal 3-sulfino-L-alanyl-[protein] + H2O in the cytosol. RXN-17882, no gene assigned.
- an N-terminal 3-sulfino-L-alanyl-[protein] + hydrogen peroxide -> an N-terminal 3-sulfo-L-alanyl-[protein] + H2O + H+ in the cytosol. RXN-17883, no gene assigned.

Subsystem: Arg/N-end rule pathway (eukaryotic)